One subsystem of SRR9275132.asm1 (Gibbons-Lab/2021_microbiome_course_data), a genome-scale metabolic model of an organism or community that the file does not name: 248 reactions and 137 genes (part 1 of 2).
The model file names no subsystems; reactions are grouped by the subsystem or pathway that their identifiers have in BiGG, VMH, KEGG or MetaCyc, so a group may be only a fragment of its pathway.

reaction | equation | compartment | EC | gene rule | PMID
1,2 diacylglycerol transport via flipping (periplasm to cytoplasm, n-C12:0) | 1,2-Diacyl-sn-glycerol (didodecanoyl, n-C12:0) [periplasm] → 1,2-Diacyl-sn-glycerol (didodecanoyl, n-C12:0) [cytosol] | several | - | - | -
1,2 diacylglycerol transport via flipping (periplasm to cytoplasm, n-C14:0) | 1,2-Diacyl-sn-glycerol (ditetradecanoyl, n-C14:0) [periplasm] → 1,2-Diacyl-sn-glycerol (ditetradecanoyl, n-C14:0) [cytosol] | several | - | - | -
1,2 diacylglycerol transport via flipping (periplasm to cytoplasm, n-C16:0) | 1,2-Diacyl-sn-glycerol (dihexadecanoyl, n-C16:0) [periplasm] → 1,2-Diacyl-sn-glycerol (dihexadecanoyl, n-C16:0) [cytosol] | several | - | - | -
1,2 diacylglycerol transport via flipping (periplasm to cytoplasm, n-C16:1) | 1,2-Diacyl-sn-glycerol (dihexadec-9-enoyl, n-C16:1) [periplasm] → 1,2-Diacyl-sn-glycerol (dihexadec-9-enoyl, n-C16:1) [cytosol] | several | - | - | -
1,2 diacylglycerol transport via flipping (periplasm to cytoplasm, n-C18:0) | 1,2-Diacyl-sn-glycerol (dioctadecanoyl, n-C18:0) [periplasm] → 1,2-Diacyl-sn-glycerol (dioctadecanoyl, n-C18:0) [cytosol] | several | - | - | -
1,2 diacylglycerol transport via flipping (periplasm to cytoplasm, n-C18:1) | 1,2-Diacyl-sn-glycerol (dioctadec-11-enoyl, n-C18:1) [periplasm] → 1,2-Diacyl-sn-glycerol (dioctadec-11-enoyl, n-C18:1) [cytosol] | several | - | - | -
2 5 diketo D gluconate transport via proton symport  reversible  periplasm | 2,5-diketo-D-gluconate [periplasm] + H+ [periplasm] → 2,5-diketo-D-gluconate [cytosol] + H+ [cytosol] | several | - | - | -
2-Acyl-sn-glycero-3-phosphatidate (n-C12:0) transporter via facilitated diffusion (periplasm) | 2-dodecanoyl-sn-glycerol 3-phosphate [periplasm] → 2-dodecanoyl-sn-glycerol 3-phosphate [cytosol] | several | - | k141_190_1 | -
2-Acyl-sn-glycero-3-phosphatidate (n-C14:1) transporter via facilitated diffusion (periplasm) | 2-tetradec-7-enoyl-sn-glycerol 3-phosphate [periplasm] → 2-tetradec-7-enoyl-sn-glycerol 3-phosphate [cytosol] | several | - | k141_190_1 | -
2-Acyl-sn-glycero-3-phosphatidate (n-C16:1) transporter via facilitated diffusion (periplasm) | 2-hexadec-9-enoyl-sn-glycerol 3-phosphate [periplasm] → 2-hexadec-9-enoyl-sn-glycerol 3-phosphate [cytosol] | several | - | k141_190_1 | -
2-Acyl-sn-glycero-3-phosphoethanolamine (n-C12:0) transporter via facilitated diffusion (periplasm) | 2-Acyl-sn-glycero-3-phosphoethanolamine (n-C12:0) [periplasm] → 2-Acyl-sn-glycero-3-phosphoethanolamine (n-C12:0) [cytosol] | several | - | k141_190_1 | -
2-Acyl-sn-glycero-3-phosphoethanolamine (n-C14:0) transporter via facilitated diffusion (periplasm) | 2-Acyl-sn-glycero-3-phosphoethanolamine (n-C14:0) [periplasm] → 2-Acyl-sn-glycero-3-phosphoethanolamine (n-C14:0) [cytosol] | several | - | k141_190_1 | -
2-Acyl-sn-glycero-3-phosphoethanolamine (n-C14:1) transporter via facilitated diffusion (periplasm) | 2-Acyl-sn-glycero-3-phosphoethanolamine (n-C14:1) [periplasm] → 2-Acyl-sn-glycero-3-phosphoethanolamine (n-C14:1) [cytosol] | several | - | k141_190_1 | -
2-Acyl-sn-glycero-3-phosphoethanolamine (n-C16:0) transporter via facilitated diffusion (periplasm) | 2-Acyl-sn-glycero-3-phosphoethanolamine (n-C16:0) [periplasm] → 2-Acyl-sn-glycero-3-phosphoethanolamine (n-C16:0) [cytosol] | several | - | k141_190_1 | -
2-Acyl-sn-glycero-3-phosphoethanolamine (n-C16:1) transporter via facilitated diffusion (periplasm) | 2-Acyl-sn-glycero-3-phosphoethanolamine (n-C16:1) [periplasm] → 2-Acyl-sn-glycero-3-phosphoethanolamine (n-C16:1) [cytosol] | several | - | k141_190_1 | -
2-Acyl-sn-glycero-3-phosphoethanolamine (n-C18:0) transporter via facilitated diffusion (periplasm) | 2-Acyl-sn-glycero-3-phosphoethanolamine (n-C18:0) [periplasm] → 2-Acyl-sn-glycero-3-phosphoethanolamine (n-C18:0) [cytosol] | several | - | k141_190_1 | -
2-Acyl-sn-glycero-3-phosphoethanolamine (n-C18:1) transporter via facilitated diffusion (periplasm) | 2-Acyl-sn-glycero-3-phosphoethanolamine (n-C18:1) [periplasm] → 2-Acyl-sn-glycero-3-phosphoethanolamine (n-C18:1) [cytosol] | several | - | k141_190_1 | -
2-Acyl-sn-glycero-3-phosphoglycerol (n-C12:0) transporter via facilitated diffusion (periplasm) | 2-Acyl-sn-glycero-3-phosphoglycerol (n-C12:0) [periplasm] → 2-Acyl-sn-glycero-3-phosphoglycerol (n-C12:0) [cytosol] | several | - | k141_190_1 | -
2-Acyl-sn-glycero-3-phosphoglycerol (n-C14:0) transporter via facilitated diffusion (periplasm) | 2-Acyl-sn-glycero-3-phosphoglycerol (n-C14:0) [periplasm] → 2-Acyl-sn-glycero-3-phosphoglycerol (n-C14:0) [cytosol] | several | - | k141_190_1 | -
2-Acyl-sn-glycero-3-phosphoglycerol (n-C14:1) transporter via facilitated diffusion (periplasm) | 2-Acyl-sn-glycero-3-phosphoglycerol (n-C14:1) [periplasm] → 2-Acyl-sn-glycero-3-phosphoglycerol (n-C14:1) [cytosol] | several | - | k141_190_1 | -
2-Acyl-sn-glycero-3-phosphoglycerol (n-C16:0) transporter via facilitated diffusion (periplasm) | 2-Acyl-sn-glycero-3-phosphoglycerol (n-C16:0) [periplasm] → 2-Acyl-sn-glycero-3-phosphoglycerol (n-C16:0) [cytosol] | several | - | k141_190_1 | -
2-Acyl-sn-glycero-3-phosphoglycerol (n-C16:1) transporter via facilitated diffusion (periplasm) | 2-Acyl-sn-glycero-3-phosphoglycerol (n-C16:1) [periplasm] → 2-Acyl-sn-glycero-3-phosphoglycerol (n-C16:1) [cytosol] | several | - | k141_190_1 | -
2-Acyl-sn-glycero-3-phosphoglycerol (n-C18:0) transporter via facilitated diffusion (periplasm) | 2-Acyl-sn-glycero-3-phosphoglycerol (n-C18:0) [periplasm] → 2-Acyl-sn-glycero-3-phosphoglycerol (n-C18:0) [cytosol] | several | - | k141_190_1 | -
2-Acyl-sn-glycero-3-phosphoglycerol (n-C18:1) transporter via facilitated diffusion (periplasm) | 2-Acyl-sn-glycero-3-phosphoglycerol (n-C18:1) [periplasm] → 2-Acyl-sn-glycero-3-phosphoglycerol (n-C18:1) [cytosol] | several | - | k141_190_1 | -
Na+/Isovalerate symport (periplasm) | 3-Methylbutanoic acid [periplasm] + Sodium [periplasm] → 3-Methylbutanoic acid [cytosol] + Sodium [cytosol] | several | - | - | -
4-hydroxybenzoate transport out via antiporter | 4-Hydroxybenzoate [cytosol] + H+ [periplasm] → 4-Hydroxybenzoate [periplasm] + H+ [cytosol] | several | - | k141_543_58 | -
Acetaldehyde reversible transport (periplasm) | Acetaldehyde [periplasm] ⇌ Acetaldehyde [cytosol] | several | - | none (spontaneous) | -
N-Acetyl-D-glucosamine transport via PEP:Pyr PTS  (periplasm) | N-Acetyl-D-glucosamine [periplasm] + Phosphoenolpyruvate [cytosol] → N-Acetyl-D-glucosamine 6-phosphate [cytosol] + Pyruvate [cytosol] | several | - | k141_30_3 and k141_30_4 | -
Citrate transport via sodium symport  periplasm | Cis-Aconitate [periplasm] + Sodium [periplasm] → Cis-Aconitate [cytosol] + Sodium [cytosol] | several | - | k141_131_2 | -
Cisaconitate transport periplasm | Cis-Aconitate [periplasm] → Cis-Aconitate [cytosol] | several | - | k141_131_2 | -
Acetate transport in via proton symport | Acetate [periplasm] + 2 H+ [periplasm] → Acetate [cytosol] + 2 H+ [cytosol] | several | - | k141_24_4 | -
Adenine transport via proton symport (reversible) (periplasm) | Adenine [periplasm] + H+ [periplasm] → Adenine [cytosol] + H+ [cytosol] | several | - | k141_625_5 or k141_879_71 | -
Adenosine transport in via proton symport (periplasm) | Adenosine [periplasm] + H+ [periplasm] → Adenosine [cytosol] + H+ [cytosol] | several | - | k141_932_22 | -
AEP transport via ABC system periplasm | 2-Aminoethylphosphonate [periplasm] + ATP [cytosol] + H2O [cytosol] → 2-Aminoethylphosphonate [cytosol] + ADP [cytosol] + H+ [cytosol] + Phosphate [cytosol] | several | - | k141_81_10 or (k141_283_1 and k141_283_3) | -
D-alanyl-D-alanine (DalaDala) transport via ABC system (periplasm) | D-Alanyl-D-alanine [periplasm] + ATP [cytosol] + H2O [cytosol] → ADP [cytosol] + D-Alanyl-D-alanine [cytosol] + H+ [cytosol] + Phosphate [cytosol] | several | - | (k141_296_2 and k141_623_3) or (k141_623_3 and k141_623_4) or (k141_296_2 and k141_623_3 and k141_623_4) or (k141_296_2 and k141_623_2 and k141_623_3 and k141_623_4) | -
L-alanine transport via ABC system (periplasm) | L-Alanine [periplasm] + ATP [cytosol] + H2O [cytosol] → ADP [cytosol] + L-Alanine [cytosol] + H+ [cytosol] + Phosphate [cytosol] | several | - | k141_835_4 or (k141_127_101 and k141_835_4) or (k141_797_2 and k141_835_4) | -
L-alanine transport in via sodium symport (periplasm) | L-Alanine [periplasm] + Sodium [periplasm] → L-Alanine [cytosol] + Sodium [cytosol] | several | - | k141_284_8 | -
Ampicilin transport  periplasm | Ampicillin [periplasm] → Ampicillin [cytosol] | several | - | - | -
Arginine/agmatine antiport (periplasm) | Agmatine [cytosol] + L-Arginine [periplasm] ⇌ Agmatine [periplasm] + L-Arginine [cytosol] | several | - | k141_1031_6 | -
L-arginine transport via ABC system (periplasm) | L-Arginine [periplasm] + ATP [cytosol] + H2O [cytosol] → ADP [cytosol] + L-Arginine [cytosol] + H+ [cytosol] + Phosphate [cytosol] | several | 3.6.3.21 | k141_320_2 or k141_320_3 or (k141_1040_3 and k141_164_3) or (k141_320_1 and k141_320_3) or (k141_320_1 and k141_932_26) or (k141_320_1 and k141_320_3 and k141_544_2) or (k141_1040_2 and k141_107_2 and k141_320_1 and k141_320_3) or (k141_1040_4 and k141_940_7 and k141_940_8 and k141_940_9) | -
Arsenate reversible transport via symport (periplasm) | Arsenate [periplasm] + H+ [periplasm] → Arsenate [cytosol] + H+ [cytosol] | several | - | k141_680_90 | -
L-aspartate transport via ABC system (periplasm) | L-Aspartate [periplasm] + ATP [cytosol] + H2O [cytosol] → ADP [cytosol] + L-Aspartate [cytosol] + H+ [cytosol] + Phosphate [cytosol] | several | 3.6.3.21 | (k141_1040_4 and k141_164_2) or (k141_1040_3 and k141_1040_4 and k141_940_8) or (k141_1040_4 and k141_164_2 and k141_940_9) or (k141_164_2 and k141_751_12 and k141_940_9) or (k141_1040_4 and k141_940_7 and k141_940_8 and k141_940_9) | -
L-aspartate uptake via facillitated diffusion | L-Aspartate [periplasm] ⇌ L-Aspartate [cytosol] | several | - | k141_143_1 | -
Succinate:aspartate antiporter (periplasm) | L-Aspartate [periplasm] + Succinate [cytosol] ⇌ L-Aspartate [cytosol] + Succinate [periplasm] | several | - | k141_197_17 or k141_390_1 or k141_62_1 | -
Succinate transport via diffusion in (periplasm) | Succinate [periplasm] ⇌ Succinate [cytosol] | several | - | k141_143_1 | -
Citrate transport via succinate antiport (periplasm) | Citrate [periplasm] + Succinate [cytosol] → Citrate [cytosol] + Succinate [periplasm] | several | - | k141_110_2 | -
Succinate transport via proton symport (2 H) (periplasm) | 2 H+ [periplasm] + Succinate [periplasm] → 2 H+ [cytosol] + Succinate [cytosol] | several | - | k141_24_4 | -
Succinate:fumarate antiporter (periplasm) | Fumarate [periplasm] + Succinate [cytosol] ⇌ Fumarate [cytosol] + Succinate [periplasm] | several | - | k141_1039_2 or k141_197_17 or k141_390_1 or k141_62_1 or k141_680_169 | -
Fumarate transport via diffusion in (periplasm) | Fumarate [periplasm] ⇌ Fumarate [cytosol] | several | - | k141_143_1 | -
Succintate transport via proton symport (3 H) (periplasm) | 3 H+ [periplasm] + Succinate [periplasm] → 3 H+ [cytosol] + Succinate [cytosol] | several | - | k141_1039_2 or k141_197_17 or k141_62_1 or k141_680_169 | -
Succinate:malate antiporter (periplasm) | L-Malate [periplasm] + Succinate [cytosol] ⇌ L-Malate [cytosol] + Succinate [periplasm] | several | - | k141_197_17 or k141_390_1 or k141_62_1 | -
Succinate:D-tartrate antiporter (periplasm) | Succinate [cytosol] + D-tartrate [periplasm] ⇌ Succinate [periplasm] + D-tartrate [cytosol] | several | - | k141_197_17 | -
Tartrate/succinate antiporter (periplasm) | Succinate [cytosol] + L-tartrate [periplasm] ⇌ Succinate [periplasm] + L-tartrate [cytosol] | several | - | k141_679_1 | -
D Tartrate facilitated transport periplasm | D-tartrate [periplasm] ⇌ D-tartrate [cytosol] | several | - | k141_366_1 | -
Aspartate transport via proton symport (2 H) (periplasm) | L-Aspartate [periplasm] + 2 H+ [periplasm] → L-Aspartate [cytosol] + 2 H+ [cytosol] | several | - | k141_24_4 | -
L-asparate transport via proton symport (3 H) (periplasm) | L-Aspartate [periplasm] + 3 H+ [periplasm] → L-Aspartate [cytosol] + 3 H+ [cytosol] | several | - | k141_1039_2 or k141_197_17 or k141_62_1 or k141_680_169 | -
L-aspartate transport in via proton symport (periplasm) | L-Aspartate [periplasm] + H+ [periplasm] → L-Aspartate [cytosol] + H+ [cytosol] | several | - | k141_104_1 or k141_24_4 | -
Benzoate transport in via proton symport  2H | Benzoate [periplasm] + 2 H+ [periplasm] → Benzoate [cytosol] + 2 H+ [cytosol] | several | - | k141_24_4 | -
Calcium transport via ABC system (periplasm) | ATP [cytosol] + Calcium [periplasm] + H2O [cytosol] → ADP [cytosol] + Calcium [cytosol] + H+ [cytosol] + Phosphate [cytosol] | several | 3.6.3.8 | k141_238_124 | -
L-Cysteinylglycine (Cys-Gly) transport via ABC system (periplasm) | ATP [cytosol] + Cys Gly [periplasm] + H2O [cytosol] → ADP [cytosol] + Cys Gly [cytosol] + H+ [cytosol] + Phosphate [cytosol] | several | - | k141_296_2 and k141_623_2 and k141_623_3 and k141_623_4 | -
Choline transport via ABC system (periplasm) | ATP [cytosol] + Choline [periplasm] + H2O [cytosol] → ADP [cytosol] + Choline [cytosol] + H+ [cytosol] + Phosphate [cytosol] | several | - | k141_127_42 or (k141_127_42 and k141_127_43) | -
Citrate transport via sodium symport  periplasm | Citrate [periplasm] + Sodium [periplasm] → Citrate [cytosol] + Sodium [cytosol] | several | - | k141_131_2 | -
Citrate transport periplasm | Citrate [periplasm] → Citrate [cytosol] | several | - | k141_131_2 | -
Chloramphenicol transport via diffusion  periplasm to cytosol | Chloramphenicol [periplasm] → Chloramphenicol [cytosol] | several | - | - | -
CO2 transporter via diffusion (periplasm) | CO2 [periplasm] ⇌ CO2 [cytosol] | several | - | none (spontaneous) | -
Crotonobetaine transport via ABC system (periplasm) | ATP [cytosol] + Crotonobetaine [periplasm] + H2O [cytosol] → ADP [cytosol] + Crotonobetaine [cytosol] + H+ [cytosol] + Phosphate [cytosol] | several | - | k141_127_42 and k141_127_43 | -
Cronobetaine outward transport (H+ antiport) | Crotonobetaine [periplasm] + H+ [periplasm] ⇌ Crotonobetaine [cytosol] + H+ [cytosol] | several | - | - | -
Copper transport via ABC system (periplasm) | ATP [cytosol] + Copper [periplasm] + H2O [cytosol] → ADP [cytosol] + Copper [cytosol] + H+ [cytosol] + Phosphate [cytosol] | several | 3.6.3.4 | k141_199_68 or k141_386_226 | -
Cytidine transport in via proton symport (periplasm) | Cytidine [periplasm] + H+ [periplasm] → Cytidine [cytosol] + H+ [cytosol] | several | - | k141_932_22 | -
Deoxyadenosine transport in via proton symport (periplasm) | Deoxyadenosine [periplasm] + H+ [periplasm] → Deoxyadenosine [cytosol] + H+ [cytosol] | several | - | k141_932_22 | -
D-alanine transport via ABC peptide transporter | D-Alanine [periplasm] + ATP [cytosol] + H2O [cytosol] → ADP [cytosol] + D-Alanine [cytosol] + H+ [cytosol] + Phosphate [cytosol] | several | - | k141_284_62 | -
Deoxycytidine transport in via proton symport (periplasm) | Deoxycytidine [periplasm] + H+ [periplasm] → Deoxycytidine [cytosol] + H+ [cytosol] | several | - | k141_932_22 | -
Deoxyguanosine transport in via proton symport (periplasm) | Deoxyguanosine [periplasm] + H+ [periplasm] → Deoxyguanosine [cytosol] + H+ [cytosol] | several | - | k141_932_22 | -
Deoxyinosine transport in via proton symport (periplasm) | Deoxyinosine [periplasm] + H+ [periplasm] → Deoxyinosine [cytosol] + H+ [cytosol] | several | - | k141_932_22 | -
Deoxy D ribose transport via proton symport periplasm | Deoxyribose [periplasm] + H+ [periplasm] → Deoxyribose [cytosol] + H+ [cytosol] | several | - | k141_148_30 | -
Deoxyuridine transport in via proton symport (periplasm) | Deoxyuridine [periplasm] + H+ [periplasm] → Deoxyuridine [cytosol] + H+ [cytosol] | several | - | k141_932_22 | -
1-deoxy-d-xyluose transport | 1-deoxy-D-xylulose [periplasm] + H+ [periplasm] → 1-deoxy-D-xylulose [cytosol] + H+ [cytosol] | several | - | - | -
D-lactate transport via proton symport (periplasm) | H+ [periplasm] + D-Lactate [periplasm] → H+ [cytosol] + D-Lactate [cytosol] | several | - | k141_680_95 | -
Ethanolamine transport in via proton symport | Ethanolamine [periplasm] + H+ [periplasm] → Ethanolamine [cytosol] + H+ [cytosol] | several | - | k141_847_187 | -
Ethanol reversible transport via diffusion (periplasm) | Ethanol [periplasm] ⇌ Ethanol [cytosol] | several | - | none (spontaneous) | -
Fatty-acid--CoA ligase (butanoate transport via vectoral Co-A coupling) | ATP [cytosol] + Butyrate (n-C4:0) [periplasm] + Coenzyme A [cytosol] + H+ [periplasm] → AMP [cytosol] + Butanoyl-CoA [cytosol] + H+ [cytosol] + Diphosphate [cytosol] | several | - | - | -
Fatty-acid--CoA ligase (pentanoate / valerate transport via vectoral Co-A coupling) | ATP [cytosol] + Coenzyme A [cytosol] + H+ [periplasm] + Pentanoate [periplasm] → AMP [cytosol] + H+ [cytosol] + Diphosphate [cytosol] + Pentanoyl-CoA [cytosol] | several | - | k141_310_71 or k141_53_4 | -
Formaldehyde transport via diffusion (periplasm) | Formaldehyde [periplasm] ⇌ Formaldehyde [cytosol] | several | - | none (spontaneous) | -
Iron (III) transport via ABC system (GTP) (periplasm) | Iron (Fe3+) [periplasm] + GTP [cytosol] + H2O [cytosol] → Iron (Fe3+) [cytosol] + GDP [cytosol] + H+ [cytosol] + Phosphate [cytosol] | several | - | k141_464_73 | -
Enterochelin transport2 via ABC system periplasm | ATP [cytosol] + Enterochelin [cytosol] + H2O [cytosol] → ADP [cytosol] + Enterochelin [periplasm] + H+ [cytosol] + Phosphate [cytosol] | several | - | k141_325_7 or k141_386_192 | -
Fructose transport via PEP:Pyr PTS (f6p generating) (periplasm) | D-Fructose [periplasm] + Phosphoenolpyruvate [cytosol] → D-Fructose 6-phosphate [cytosol] + Pyruvate [cytosol] | several | - | k141_30_3 and k141_30_4 | -
D-fructose transport via PEP:Pyr PTS (periplasm) | D-Fructose [periplasm] + Phosphoenolpyruvate [cytosol] → D-Fructose 1-phosphate [cytosol] + Pyruvate [cytosol] | several | - | k141_30_3 or (k141_30_3 and k141_30_4) | -
L-fucose transport via proton symport (periplasm) | L-Fucose [periplasm] + H+ [periplasm] → L-Fucose [cytosol] + H+ [cytosol] | several | - | k141_530_11 | -
Fumarate transport via proton symport (2 H) (periplasm) | Fumarate [periplasm] + 2 H+ [periplasm] → Fumarate [cytosol] + 2 H+ [cytosol] | several | - | k141_24_4 | -
Fumarate transport via proton symport (3 H) (periplasm) | Fumarate [periplasm] + 3 H+ [periplasm] → Fumarate [cytosol] + 3 H+ [cytosol] | several | - | k141_1039_2 or k141_197_17 or k141_390_1 or k141_62_1 or k141_680_169 | -
D-galactarte transport via proton symport, reversible (periplasm) | D-Galactarate [periplasm] + H+ [periplasm] → D-Galactarate [cytosol] + H+ [cytosol] | several | - | k141_47_3 | -
D-galacturonate transport via proton symport, reversible (periplasm) | D-Galacturonate [periplasm] + H+ [periplasm] → D-Galacturonate [cytosol] + H+ [cytosol] | several | - | k141_739_3 | -
D-galactose transport via ABC system (periplasm) | ATP [cytosol] + D-Galactose [periplasm] + H2O [cytosol] → ADP [cytosol] + D-Galactose [cytosol] + H+ [cytosol] + Phosphate [cytosol] | several | 3.6.3.17 | k141_284_91 or k141_909_2 or k141_934_6 | -
D-glucuronate transport via proton symport, reversible (periplasm) | D-Glucuronate [periplasm] + H+ [periplasm] → D-Glucuronate [cytosol] + H+ [cytosol] | several | - | k141_739_3 | -
D-glucose transport via ABC system (periplasm) | ATP [cytosol] + D-Glucose [periplasm] + H2O [cytosol] → ADP [cytosol] + D-Glucose [cytosol] + H+ [cytosol] + Phosphate [cytosol] | several | 3.6.3.17 | k141_284_91 or k141_652_6 or k141_934_6 | -
D-glucose transport via PEP:Pyr PTS (periplasm) | D-Glucose [periplasm] + Phosphoenolpyruvate [cytosol] → D-Glucose 6-phosphate [cytosol] + Pyruvate [cytosol] | several | - | k141_30_3 and k141_30_4 | -
D-glucose transport in via proton symport (periplasm) | D-Glucose [periplasm] + H+ [periplasm] → D-Glucose [cytosol] + H+ [cytosol] | several | - | k141_47_49 | -
L-glutamine transport via ABC system (periplasm) | ATP [cytosol] + L-Glutamine [periplasm] + H2O [cytosol] → ADP [cytosol] + L-Glutamine [cytosol] + H+ [cytosol] + Phosphate [cytosol] | several | 3.6.3.21 | (k141_1040_3 and k141_164_3) or (k141_1040_2 and k141_1040_3 and k141_1040_4) or (k141_1040_2 and k141_1040_3 and k141_164_3) | -
4-aminobutyrate/glutamate antiport (periplasm) | 4-Aminobutanoate [cytosol] + L-Glutamate [periplasm] ⇌ 4-Aminobutanoate [periplasm] + L-Glutamate [cytosol] | several | - | k141_342_121 | -
L-glutamate transport via ABC system (periplasm) | ATP [cytosol] + L-Glutamate [periplasm] + H2O [cytosol] → ADP [cytosol] + L-Glutamate [cytosol] + H+ [cytosol] + Phosphate [cytosol] | several | 3.6.3.21 | (k141_1040_4 and k141_164_2) or (k141_1040_3 and k141_1040_4 and k141_940_8) or (k141_1040_4 and k141_164_2 and k141_940_9) or (k141_164_2 and k141_751_12 and k141_940_9) or (k141_1040_4 and k141_940_7 and k141_940_8 and k141_940_9) | -
L-glutamate transport via proton symport, reversible (periplasm) | L-Glutamate [periplasm] + H+ [periplasm] → L-Glutamate [cytosol] + H+ [cytosol] | several | - | k141_104_1 or k141_24_4 or k141_739_5 | -
Na+/glutamate symport (periplasm) | L-Glutamate [periplasm] + Sodium [periplasm] → L-Glutamate [cytosol] + Sodium [cytosol] | several | - | k141_161_1 or k141_459_2 or k141_739_5 or k141_8_6 | -
Sn-Glycerol 2-phosphate transport via ABC system (periplasm) | ATP [cytosol] + Glycerol 2-phosphate [periplasm] + H2O [cytosol] → ADP [cytosol] + Glycerol 2-phosphate [cytosol] + H+ [cytosol] + Phosphate [cytosol] | several | - | k141_652_6 | -
Sn-Glycerol 3-phosphate transport via ABC system (periplasm) | ATP [cytosol] + Glycerol 3-phosphate [periplasm] + H2O [cytosol] → ADP [cytosol] + Glycerol 3-phosphate [cytosol] + H+ [cytosol] + Phosphate [cytosol] | several | 3.6.3.20 | k141_283_3 or k141_652_6 | -
Glycolate transport via proton symport, reversible (periplasm) | Glycolate [periplasm] + H+ [periplasm] → Glycolate [cytosol] + H+ [cytosol] | several | - | k141_680_95 | -
Guanine transport in via proton symport (periplasm) | Guanine [periplasm] + H+ [periplasm] → Guanine [cytosol] + H+ [cytosol] | several | - | k141_625_5 or k141_879_71 | -
Guanine transport via diffusion (periplasm) | Guanine [periplasm] ⇌ Guanine [cytosol] | several | - | k141_625_5 or k141_879_71 | -
H2O transport via diffusion (periplasm) | H2O [periplasm] ⇌ H2O [cytosol] | several | - | none (spontaneous) | -
Hydrogen transport diffusion (periplasm) | Hydrogen [periplasm] ⇌ Hydrogen [cytosol] | several | - | (k141_391_2 and k141_551_3 and k141_551_4) (can also be spontaneous) | -
Mercury  Hg2  transport via diffusion  periplasm to cytoplasm | Mercury charged 2 [periplasm] → Mercury charged 2 [cytosol] | several | - | - | -
L-histidine transport via ABC system (periplasm) | ATP [cytosol] + H2O [cytosol] + L-Histidine [periplasm] → ADP [cytosol] + H+ [cytosol] + L-Histidine [cytosol] + Phosphate [cytosol] | several | 3.6.3.21 | k141_1040_2 or k141_320_2 or k141_320_3 or (k141_1040_2 and k141_320_2) or (k141_797_2 and k141_835_4) or (k141_1040_4 and k141_940_7 and k141_940_8 and k141_940_9) | -
Hypoxanthine transport in via proton symport (periplasm) | H+ [periplasm] + Hypoxanthine [periplasm] → H+ [cytosol] + Hypoxanthine [cytosol] | several | - | k141_625_5 | -
Hypoxanthine transport (periplasm) | Hypoxanthine [periplasm] ⇌ Hypoxanthine [cytosol] | several | - | k141_625_5 | -
Citrate transport via sodium symport  periplasm | Isocitrate [periplasm] + Sodium [periplasm] → Isocitrate [cytosol] + Sodium [cytosol] | several | - | k141_131_2 | -
Isocitrate transport periplasm | Isocitrate [periplasm] → Isocitrate [cytosol] | several | - | k141_131_2 | -
L-isoleucine transport via ABC system (periplasm) | ATP [cytosol] + H2O [cytosol] + L-Isoleucine [periplasm] → ADP [cytosol] + H+ [cytosol] + L-Isoleucine [cytosol] + Phosphate [cytosol] | several | - | k141_284_62 or k141_835_4 or (k141_127_101 and k141_835_4) or (k141_135_8 and k141_835_4) or (k141_1040_4 and k141_940_7 and k141_940_8 and k141_940_9) | -
Indole transport via proton symport, irreversible (periplasm) | H+ [periplasm] + Indole [periplasm] → H+ [cytosol] + Indole [cytosol] | several | - | k141_654_1 or (k141_606_11 and k141_654_1) or (k141_654_1 and k141_748_2) or (k141_654_1 and k141_756_2) | -
Lactose transport via proton aniport (periplasm) | H+ [periplasm] + Lactose [cytosol] → H+ [cytosol] + Lactose [periplasm] | several | - | k141_751_4 | -
L-leucine transport via ABC system (periplasm) | ATP [cytosol] + H2O [cytosol] + L-Leucine [periplasm] → ADP [cytosol] + H+ [cytosol] + L-Leucine [cytosol] + Phosphate [cytosol] | several | - | k141_284_62 or k141_835_4 or (k141_127_101 and k141_835_4) or (k141_135_8 and k141_835_4) or (k141_797_2 and k141_835_4) or (k141_1040_4 and k141_940_7 and k141_940_8 and k141_940_9) | -
L-Lyxose transport via proton symport (periplasm) | H+ [periplasm] + L-Lyxose [periplasm] → H+ [cytosol] + L-Lyxose [cytosol] | several | - | k141_310_48 | -
L-lactate reversible transport via proton symport (periplasm) | H+ [periplasm] + L-Lactate [periplasm] → H+ [cytosol] + L-Lactate [cytosol] | several | - | k141_680_95 | -
D-Malate transport via proton symport (2 H) (periplasm) | 2 H+ [periplasm] + D-Malate [periplasm] → 2 H+ [cytosol] + D-Malate [cytosol] | several | - | k141_24_4 | -
Maltohexaose transport via ABC system (periplasm) | ATP [cytosol] + H2O [cytosol] + Maltohexaose [periplasm] → ADP [cytosol] + H+ [cytosol] + Maltohexaose [cytosol] + Phosphate [cytosol] | several | - | (k141_522_4 and k141_685_6) or (k141_685_6 and k141_722_3) | -
Malate transport via proton symport (2 H) (periplasm) | 2 H+ [periplasm] + L-Malate [periplasm] → 2 H+ [cytosol] + L-Malate [cytosol] | several | - | k141_24_4 | -
Malate transport via proton symport (3 H) (periplasm) | 3 H+ [periplasm] + L-Malate [periplasm] → 3 H+ [cytosol] + L-Malate [cytosol] | several | - | k141_1039_2 or k141_197_17 or k141_62_1 or k141_680_169 | -
Methanol reversible transport via diffusion (periplasm) | Methanol [periplasm] ⇌ Methanol [cytosol] | several | - | none (spontaneous) | -
D-methionine transport via ABC system (periplasm) | ATP [cytosol] + H2O [cytosol] + D-Methionine [periplasm] → ADP [cytosol] + H+ [cytosol] + D-Methionine [cytosol] + Phosphate [cytosol] | several | - | (k141_821_2 and k141_83_1) or (k141_1035_1 and k141_821_2 and k141_83_1) or (k141_48_4 and k141_821_2 and k141_83_1) or (k141_821_2 and k141_83_1 and k141_912_3) | -
1-O-methyl-Beta-D-glucuronate transport via proton symport (periplasm) | H+ [periplasm] + 1-O-methyl-Beta-D-glucuronate [periplasm] → H+ [cytosol] + 1-O-methyl-Beta-D-glucuronate [cytosol] | several | - | k141_89_88 | -
L-methionine transport via ABC system (periplasm) | ATP [cytosol] + H2O [cytosol] + L-Methionine [periplasm] → ADP [cytosol] + H+ [cytosol] + L-Methionine [cytosol] + Phosphate [cytosol] | several | - | (k141_821_2 and k141_83_1) or (k141_1035_1 and k141_821_2 and k141_83_1) or (k141_48_4 and k141_821_2 and k141_83_1) or (k141_821_2 and k141_83_1 and k141_912_3) or (k141_1040_4 and k141_940_7 and k141_940_8 and k141_940_9) | -
Magnesium transport in via proton symport (periplasm) | H+ [periplasm] + Magnesium [periplasm] → H+ [cytosol] + Magnesium [cytosol] | several | - | k141_680_85 | -
Methanesulfonate transport via ABC system (periplasm) | ATP [cytosol] + H2O [cytosol] + Methanesulfonate [periplasm] → ADP [cytosol] + H+ [cytosol] + Methanesulfonate [cytosol] + Phosphate [cytosol] | several | - | k141_81_10 or k141_81_11 or (k141_652_6 and k141_81_11) or (k141_81_10 and k141_81_11) or (k141_348_2 and k141_81_10 and k141_81_11) | -

Subsystem: Transport, Inner Membrane